A KEGG organism pathway
Organism: Burkholderia pseudomallei K96243 (Prokaryotes > Bacteria > Betaproteobacteria > Burkholderia)
Genes are placed on KEGG's reference pathway by orthology. The organism may not use every step.

[Reaction sequence 1]
1) 5-Phospho-alpha-D-ribose 1-diphosphate + L-Glutamine => 5-Phosphoribosylamine. 5-Phosphoribosylamine + Diphosphate + L-Glutamate <=> L-Glutamine + 5-Phospho-alpha-D-ribose 1-diphosphate + H2O (R01072, EC 2.4.2.14). Catalysed by amidophosphoribosyltransferase: purF (BPSS1692).
2) 5-Phosphoribosylamine => 5'-Phosphoribosylglycinamide. ATP + 5-Phosphoribosylamine + Glycine <=> ADP + Orthophosphate + 5'-Phosphoribosylglycinamide (R04144, EC 6.3.4.13). Catalysed by phosphoribosylamine---glycine ligase: purD (BPSL1164).
3) 5'-Phosphoribosylglycinamide => 5'-Phosphoribosyl-N-formylglycinamide. 10-Formyltetrahydrofolate + 5'-Phosphoribosylglycinamide <=> Tetrahydrofolate + 5'-Phosphoribosyl-N-formylglycinamide (R04325, EC 2.1.2.2). Catalysed by phosphoribosylglycinamide formyltransferase 1: purN (BPSL0908). Alternatively: Formate + ATP + 5'-Phosphoribosylglycinamide <=> ADP + Orthophosphate + 5'-Phosphoribosyl-N-formylglycinamide (R06974, EC 6.3.1.21). Catalysed by phosphoribosylglycinamide formyltransferase 2: purT (BPSL1111).
4) 5'-Phosphoribosyl-N-formylglycinamide => 2-(Formamido)-N1-(5'-phosphoribosyl)acetamidine. ATP + 5'-Phosphoribosyl-N-formylglycinamide + L-Glutamine + H2O <=> ADP + Orthophosphate + 2-(Formamido)-N1-(5'-phosphoribosyl)acetamidine + L-Glutamate (R04463, EC 6.3.5.3). Catalysed by phosphoribosylformylglycinamidine synthase: purL (BPSL1416).
5) 2-(Formamido)-N1-(5'-phosphoribosyl)acetamidine => Aminoimidazole ribotide. ATP + 2-(Formamido)-N1-(5'-phosphoribosyl)acetamidine <=> ADP + Orthophosphate + Aminoimidazole ribotide (R04208, EC 6.3.3.1). Catalysed by phosphoribosylformylglycinamidine cyclo-ligase: purM (BPSL2818).
6) Aminoimidazole ribotide => 5-Carboxyamino-1-(5-phospho-D-ribosyl)imidazole. ATP + Aminoimidazole ribotide + HCO3- <=> ADP + Orthophosphate + 5-Carboxyamino-1-(5-phospho-D-ribosyl)imidazole (R07404, EC 6.3.4.18). Catalysed by 5-(carboxyamino)imidazole ribonucleotide synthase: purK (BPSL0801).
7) 5-Carboxyamino-1-(5-phospho-D-ribosyl)imidazole <=> 1-(5-Phospho-D-ribosyl)-5-amino-4-imidazolecarboxylate (R07405, EC 5.4.99.18). Catalysed by 5-(carboxyamino)imidazole ribonucleotide mutase: purE (BPSL0800).
8) 1-(5-Phospho-D-ribosyl)-5-amino-4-imidazolecarboxylate <=> 1-(5'-Phosphoribosyl)-5-amino-4-(N-succinocarboxamide)-imidazole. ATP + 1-(5-Phospho-D-ribosyl)-5-amino-4-imidazolecarboxylate + L-Aspartate <=> ADP + Orthophosphate + 1-(5'-Phosphoribosyl)-5-amino-4-(N-succinocarboxamide)-imidazole (R04591, EC 6.3.2.6). Catalysed by phosphoribosylaminoimidazole-succinocarboxamide synthase: purC (BPSL0799).
9) 1-(5'-Phosphoribosyl)-5-amino-4-(N-succinocarboxamide)-imidazole <=> 1-(5'-Phosphoribosyl)-5-amino-4-imidazolecarboxamide. 1-(5'-Phosphoribosyl)-5-amino-4-(N-succinocarboxamide)-imidazole <=> Fumarate + 1-(5'-Phosphoribosyl)-5-amino-4-imidazolecarboxamide (R04559, EC 4.3.2.2). Catalysed by adenylosuccinate lyase: purB (BPSL2928).
10) 1-(5'-Phosphoribosyl)-5-amino-4-imidazolecarboxamide => 1-(5'-Phosphoribosyl)-5-formamido-4-imidazolecarboxamide. 10-Formyltetrahydrofolate + 1-(5'-Phosphoribosyl)-5-amino-4-imidazolecarboxamide <=> Tetrahydrofolate + 1-(5'-Phosphoribosyl)-5-formamido-4-imidazolecarboxamide (R04560, EC 2.1.2.3). Catalysed by phosphoribosylaminoimidazolecarboxamide formyltransferase / IMP cyclohydrolase: purH (BPSL2896).
11) 1-(5'-Phosphoribosyl)-5-formamido-4-imidazolecarboxamide <=> IMP. IMP + H2O <=> 1-(5'-Phosphoribosyl)-5-formamido-4-imidazolecarboxamide (R01127, EC 3.5.4.10). Catalysed by phosphoribosylaminoimidazolecarboxamide formyltransferase / IMP cyclohydrolase: purH.

[Reaction sequence 2 (genes listed for only part of it)]
1) AMP => IMP. Reaction R00181. No gene is listed for this step.
2) IMP => Inosine. IMP + H2O <=> Inosine + Orthophosphate (R01126, EC 3.1.3.5). Catalysed by 5'/3'-nucleotidase: surE (BPSL1502).
3) From the substrate of step 1: AMP => Adenosine. AMP + H2O <=> Adenosine + Orthophosphate (R00183, EC 3.1.3.5). Catalysed by 5'/3'-nucleotidase: surE.
4) Adenosine => Inosine. Adenosine + H2O <=> Inosine + Ammonia (R01560, EC 3.5.4.4). Catalysed by adenosine deaminase: add (BPSL2539); purine-nucleoside/S-methyl-5'-thioadenosine phosphorylase / adenosine deaminase: BPSL1533.
5) Inosine <=> Hypoxanthine. Inosine + Orthophosphate <=> Hypoxanthine + alpha-D-Ribose 1-phosphate (R01863, EC 2.4.2.1). Catalysed by purine-nucleoside/S-methyl-5'-thioadenosine phosphorylase / adenosine deaminase: BPSL1533.
6) Hypoxanthine => Xanthine. Hypoxanthine + NAD+ + H2O <=> Xanthine + NADH + H+ (R01768, EC 1.17.1.4). Catalysed by xanthine dehydrogenase small subunit: xdhA (BPSL2728); xanthine dehydrogenase large subunit: xdhB (BPSL2727).
7) Xanthine => Urate. Xanthine + NAD+ + H2O <=> Urate + NADH + H+ (R02103, EC 1.17.1.4). Catalysed by xanthine dehydrogenase small subunit: xdhA; xanthine dehydrogenase large subunit: xdhB.

[Reaction sequence 3]
1) IMP => Xanthosine 5'-phosphate. IMP + NAD+ + H2O <=> Xanthosine 5'-phosphate + NADH + H+ (R01130, EC 1.1.1.205). Catalysed by IMP dehydrogenase: guaB (BPSL2129).
2) Xanthosine 5'-phosphate => GMP. ATP + Xanthosine 5'-phosphate + Ammonia <=> AMP + Diphosphate + GMP (R01230, EC 6.3.5.2). Catalysed by GMP synthase (glutamine-hydrolysing): guaA (BPSL2127), BPSL3430. Alternatively: ATP + Xanthosine 5'-phosphate + L-Glutamine + H2O <=> AMP + Diphosphate + GMP + L-Glutamate (R01231, EC 6.3.5.2). Catalysed by GMP synthase (glutamine-hydrolysing): guaA, BPSL3430.
3) GMP <=> GDP. ATP + GMP <=> ADP + GDP (R00332, EC 2.7.4.8). Catalysed by guanylate kinase: gmk (BPSL2563).
4) GDP <=> GTP. ATP + GDP <=> ADP + GTP (R00330, EC 2.7.4.6). Catalysed by nucleoside-diphosphate kinase: ndk (BPSL1510).

[Reaction sequence 4]
1) IMP => N6-(1,2-Dicarboxyethyl)-AMP. GTP + IMP + L-Aspartate <=> GDP + Orthophosphate + N6-(1,2-Dicarboxyethyl)-AMP (R01135, EC 6.3.4.4). Catalysed by adenylosuccinate synthase: purA (BPSL1524).
2) N6-(1,2-Dicarboxyethyl)-AMP => AMP. N6-(1,2-Dicarboxyethyl)-AMP <=> Fumarate + AMP (R01083, EC 4.3.2.2). Catalysed by adenylosuccinate lyase: purB.
3) AMP <=> ADP. ATP + AMP <=> 2 ADP (R00127, EC 2.7.4.3). Catalysed by adenylate kinase: adk (BPSL0875).
4) ADP <=> ATP. ATP + NDP <=> ADP + Nucleoside triphosphate (R00331, EC 2.7.4.6). Catalysed by nucleoside-diphosphate kinase: ndk.

[Reaction sequence 5]
1) ADP => dADP. dADP + Thioredoxin disulfide + H2O <=> Thioredoxin + ADP (R02017, EC 1.17.4.1). Catalysed by ribonucleoside-diphosphate reductase alpha chain: BPSS0479, BPSL2992, BPSS2282; ribonucleoside-diphosphate reductase beta chain: nrdB (BPSL2991).
2) dADP <=> dATP. ATP + dADP <=> ADP + dATP (R01137, EC 2.7.4.6). Catalysed by nucleoside-diphosphate kinase: ndk.
3) New starting compound: GDP => dGDP. dGDP + Thioredoxin disulfide + H2O <=> GDP + Thioredoxin (R02019, EC 1.17.4.1). Catalysed by ribonucleoside-diphosphate reductase alpha chain: BPSS0479, BPSL2992, BPSS2282; ribonucleoside-diphosphate reductase beta chain: nrdB.
4) dGDP <=> dGTP. ATP + dGDP <=> ADP + dGTP (R01857, EC 2.7.4.6). Catalysed by nucleoside-diphosphate kinase: ndk.
5) New starting compound: CDP => dCDP. dCDP + Thioredoxin disulfide + H2O <=> Thioredoxin + CDP (R02024, EC 1.17.4.1). Catalysed by ribonucleoside-diphosphate reductase alpha chain: BPSS0479, BPSL2992, BPSS2282; ribonucleoside-diphosphate reductase beta chain: nrdB.
6) dCDP => dCTP. ATP + dCDP <=> ADP + dCTP (R02326, EC 2.7.4.6). Catalysed by nucleoside-diphosphate kinase: ndk.
7) New starting compound: UDP => dUDP. dUDP + Thioredoxin disulfide + H2O <=> Thioredoxin + UDP (R02018, EC 1.17.4.1). Catalysed by ribonucleoside-diphosphate reductase alpha chain: BPSS0479, BPSL2992, BPSS2282; ribonucleoside-diphosphate reductase beta chain: nrdB.
8) dUDP => dUTP. ATP + dUDP <=> ADP + dUTP (R02331, EC 2.7.4.6). Catalysed by nucleoside-diphosphate kinase: ndk.

[Reaction sequence 6]
1) GMP => Guanosine. GMP + H2O <=> Guanosine + Orthophosphate (R01227, EC 3.1.3.5). Catalysed by 5'/3'-nucleotidase: surE.
2) Guanosine <=> Guanine. Guanosine + Orthophosphate <=> Guanine + alpha-D-Ribose 1-phosphate (R02147, EC 2.4.2.1). Catalysed by purine-nucleoside/S-methyl-5'-thioadenosine phosphorylase / adenosine deaminase: BPSL1533.
3) Guanine => Xanthine. Guanine + H2O <=> Xanthine + Ammonia (R01676, EC 3.5.4.3). Catalysed by guanine deaminase: guaD (BPSL2541).
4) Xanthine => Urate. Reaction R02103 (xdhA, xdhB), as in step 7 of reaction sequence 2.

[Reaction sequence 7 (genes listed for only part of it)]
1) Xanthine => Urate. Reaction R02103 (xdhA, xdhB), as in step 7 of reaction sequence 2.
2) Urate => 5-Hydroxyisourate. Reaction R02106 or R09514. No gene is listed for this step.
3) 5-Hydroxyisourate => 5-Hydroxy-2-oxo-4-ureido-2,5-dihydro-1H-imidazole-5-carboxylate. 5-Hydroxyisourate + H2O <=> 5-Hydroxy-2-oxo-4-ureido-2,5-dihydro-1H-imidazole-5-carboxylate (R06601, EC 3.5.2.17). Catalysed by 5-hydroxyisourate hydrolase: BPSL2113.
4) 5-Hydroxy-2-oxo-4-ureido-2,5-dihydro-1H-imidazole-5-carboxylate => (S)-Allantoin. 5-Hydroxy-2-oxo-4-ureido-2,5-dihydro-1H-imidazole-5-carboxylate <=> (S)-Allantoin + CO2 (R06604, EC 4.1.1.97). Catalysed by 2-oxo-4-hydroxy-4-carboxy-5-ureidoimidazoline decarboxylase: BPSL2117.
5) (S)-Allantoin <=> Allantoate. (S)-Allantoin + H2O <=> Allantoate (R02425, EC 3.5.2.5). Catalysed by allantoinase: BPSL1681; allantoinase: BPSL2118.
6) Allantoate <=> Urea. Allantoate + H2O <=> (S)-Ureidoglycolate + Urea (R02422, EC 3.5.3.4). Catalysed by allantoicase: BPSL2945, BPSL2116.

[Further reactions]
D-Ribose 5-phosphate => 5-Phospho-alpha-D-ribose 1-diphosphate. ATP + D-Ribose 5-phosphate <=> AMP + 5-Phospho-alpha-D-ribose 1-diphosphate (R01049, EC 2.7.6.1). Catalysed by ribose-phosphate pyrophosphokinase: prs (BPSL0521).
1-(5'-Phosphoribosyl)-5-amino-4-imidazolecarboxamide <=> 5-Amino-4-imidazolecarboxyamide. 1-(5'-Phosphoribosyl)-5-amino-4-imidazolecarboxamide + Diphosphate <=> 5-Amino-4-imidazolecarboxyamide + 5-Phospho-alpha-D-ribose 1-diphosphate (R04378, EC 2.4.2.7). Catalysed by adenine phosphoribosyltransferase: BPSL0540.
AMP => Adenine. AMP + H2O <=> Adenine + D-Ribose 5-phosphate (R00182, EC 3.2.2.4). Catalysed by AMP nucleosidase: amn (BPSS1777).
Adenine => Hypoxanthine. Adenine + H2O <=> Hypoxanthine + Ammonia (R01244, EC 3.5.4.2). Catalysed by adenine deaminase: add.
Hypoxanthine => IMP. IMP + Diphosphate <=> Hypoxanthine + 5-Phospho-alpha-D-ribose 1-diphosphate (R01132, EC 2.4.2.8). Catalysed by hypoxanthine phosphoribosyltransferase: BPSL2996.
dAMP <=> dADP. ATP + dAMP <=> ADP + dADP (R01547, EC 2.7.4.3). Catalysed by adenylate kinase: adk.
dAMP <=> Deoxyadenosine. dAMP + H2O <=> Deoxyadenosine + Orthophosphate (R02088, EC 3.1.3.5). Catalysed by 5'/3'-nucleotidase: surE.
Deoxyadenosine => Deoxyinosine. Deoxyadenosine + H2O <=> Deoxyinosine + Ammonia (R02556, EC 3.5.4.4). Catalysed by adenosine deaminase: add.
AMP <=> Adenine. AMP + Diphosphate <=> Adenine + 5-Phospho-alpha-D-ribose 1-diphosphate (R00190, EC 2.4.2.7). Catalysed by adenine phosphoribosyltransferase: BPSL0540.
Adenosine <=> AMP. ATP + Adenosine <=> ADP + AMP (R00185, EC 2.7.1.20). Catalysed by adenosine kinase: BPSL2988.
Adenosine <=> Adenine. Adenosine + Orthophosphate <=> Adenine + alpha-D-Ribose 1-phosphate (R01561, EC 2.4.2.1). Catalysed by purine-nucleoside/S-methyl-5'-thioadenosine phosphorylase / adenosine deaminase: BPSL1533.
Xanthine => Xanthosine 5'-phosphate. Xanthosine 5'-phosphate + Diphosphate <=> Xanthine + 5-Phospho-alpha-D-ribose 1-diphosphate (R02142, EC 2.4.2.8). Catalysed by hypoxanthine phosphoribosyltransferase: BPSL2996.
Xanthosine 5'-phosphate => Xanthosine. Xanthosine 5'-phosphate + H2O <=> Xanthosine + Orthophosphate (R02719, EC 3.1.3.5). Catalysed by 5'/3'-nucleotidase: surE.
(S)-Allantoin <=> (R)(-)-Allantoin (R03925, EC 5.1.99.3). Catalysed by allantoin racemase: BPSL2119.
(S)-Ureidoglycolate <=> Urea + Glyoxylate. (S)-Ureidoglycolate <=> Glyoxylate + Urea (R00776, EC 4.3.2.3). Catalysed by ureidoglycolate lyase: BPSL2115, BPSL2944; ureidoglycolate lyase: BPSS2126.
Urea => HCO3- + Ammonia. Urea + 2 H2O <=> HCO3- + 2 Ammonia (R13420, EC 3.5.1.5). Catalysed by urease subunit alpha: ureC (BPSL2659); urease subunit beta: ureB (BPSL2658); urease subunit gamma: ureA (BPSL2657).
Carbamoyl phosphate => HCO3- + Ammonia. ATP + Ammonia + HCO3- <=> ADP + Carbamoyl phosphate + H2O (R00150, EC 2.7.2.2). Catalysed by carbamate kinase: arcC (BPSL1745).
P1,P4-Bis(5'-adenosyl)tetraphosphate => ADP. P1,P4-Bis(5'-adenosyl)tetraphosphate + H2O <=> 2 ADP (R00125, EC 3.6.1.41). Catalysed by bis(5'-nucleosyl)-tetraphosphatase (symmetrical): apaH (BPSL2687).
3',5'-Cyclic AMP => AMP. 3',5'-Cyclic AMP + H2O <=> AMP (R00191, EC 3.1.4.53). Catalysed by 3',5'-cyclic-AMP phosphodiesterase: BPSL1299.
ATP => dATP. ATP + Formate <=> dATP + CO2 + H2O (R11634, EC 1.1.98.6). Catalysed by ribonucleoside-triphosphate reductase (formate): BPSL2356.
Guanine => GMP. GMP + Diphosphate <=> Guanine + 5-Phospho-alpha-D-ribose 1-diphosphate (R01229, EC 2.4.2.8). Catalysed by hypoxanthine phosphoribosyltransferase: BPSL2996.
dGTP => dGMP. dGTP + H2O <=> dGMP + Diphosphate (R01855, EC 3.6.1.-). Catalysed by XTP/dITP diphosphohydrolase: BPSL2566.
dGMP <=> Deoxyguanosine. dGMP + H2O <=> Deoxyguanosine + Orthophosphate (R01968, EC 3.1.3.5). Catalysed by 5'/3'-nucleotidase: surE.
dGMP <=> dGDP. ATP + dGMP <=> ADP + dGDP (R02090, EC 2.7.4.8). Catalysed by guanylate kinase: gmk.
N6-Succino-2-amino-2'-deoxyadenylate => dZMP. N6-Succino-2-amino-2'-deoxyadenylate <=> dZMP + Fumarate (R12851, EC 4.3.2.2). Catalysed by adenylosuccinate lyase: purB.
dZMP => dZDP. dZMP + ATP <=> dZDP + ADP (R12852, EC 2.7.4.8). Catalysed by guanylate kinase: gmk.
dZDP => dZTP. dZDP + ATP <=> dZTP + ADP (R12853, EC 2.7.4.6). Catalysed by nucleoside-diphosphate kinase: ndk.
dGTP => Deoxyguanosine. dGTP + H2O <=> Deoxyguanosine + Triphosphate (R01856, EC 3.1.5.1). Catalysed by dGTPase: BPSL3167.
GTP => Guanosine 3'-diphosphate 5'-triphosphate. ATP + GTP <=> AMP + Guanosine 3'-diphosphate 5'-triphosphate (R00429, EC 2.7.6.5). Catalysed by GTP pyrophosphokinase: relA (BPSL1946); GTP diphosphokinase / guanosine-3',5'-bis(diphosphate) 3'-diphosphatase: spoT (BPSL2561).
Guanosine 3'-diphosphate 5'-triphosphate <=> Guanosine 3',5'-bis(diphosphate). Guanosine 3'-diphosphate 5'-triphosphate + H2O <=> Guanosine 3',5'-bis(diphosphate) + Orthophosphate (R03409, EC 3.6.1.11, 3.6.1.40). Catalysed by exopolyphosphatase / guanosine-5'-triphosphate,3'-diphosphate pyrophosphatase: BPSL1367.
Guanosine 3',5'-bis(diphosphate) <=> GDP. Guanosine 3',5'-bis(diphosphate) + H2O <=> GDP + Diphosphate (R00336, EC 3.1.7.2). Catalysed by GTP diphosphokinase / guanosine-3',5'-bis(diphosphate) 3'-diphosphatase: spoT.
GTP => dGTP. GTP + Formate <=> dGTP + CO2 + H2O (R11633, EC 1.1.98.6). Catalysed by ribonucleoside-triphosphate reductase (formate): BPSL2356.
IDP <=> ITP. ATP + IDP <=> ADP + ITP (R00722, EC 2.7.4.6). Catalysed by nucleoside-diphosphate kinase: ndk.
ITP => IMP. ITP + H2O <=> IMP + Diphosphate (R00720, EC 3.6.1.66). Catalysed by XTP/dITP diphosphohydrolase: BPSL2566.
ADP-ribose => D-Ribose 5-phosphate. ADP-ribose + H2O <=> AMP + D-Ribose 5-phosphate (R01054, EC 3.6.1.13, 3.6.1.-). Catalysed by ADP-ribose diphosphatase: BPSL1226.
alpha-D-Ribose 1-phosphate <=> D-Ribose 5-phosphate (R01057, EC 5.4.2.2). Catalysed by phosphomannomutase / phosphoglucomutase: pgm (BPSL2666).
XTP => Xanthosine 5'-phosphate. XTP + H2O <=> Xanthosine 5'-phosphate + Diphosphate (R02720, EC 3.6.1.66). Catalysed by XTP/dITP diphosphohydrolase: BPSL2566.
dIDP <=> dITP. ATP + dIDP <=> ADP + dITP (R03530, EC 2.7.4.6). Catalysed by nucleoside-diphosphate kinase: ndk.
dITP => 2'-Deoxyinosine 5'-phosphate. dITP + H2O <=> 2'-Deoxyinosine 5'-phosphate + Diphosphate (R03531, EC 3.6.1.66). Catalysed by XTP/dITP diphosphohydrolase: BPSL2566.
2',3'-Cyclic AMP => 3'-AMP. 2',3'-Cyclic AMP + H2O <=> 3'-AMP (R03537, EC 3.1.4.16). Catalysed by 2',3'-cyclic-nucleotide 2'-phosphodiesterase / 3'-nucleotidase: cpdB (BPSL0400).
3'-AMP => Adenosine. 3'-AMP + H2O <=> Adenosine + Orthophosphate (R01562, EC 3.1.3.6). Catalysed by 2',3'-cyclic-nucleotide 2'-phosphodiesterase / 3'-nucleotidase: cpdB; 5'/3'-nucleotidase: surE.
2',3'-Cyclic GMP => Guanosine 3'-phosphate. 2',3'-Cyclic GMP + H2O <=> Guanosine 3'-phosphate (R05135, EC 3.1.4.16). Catalysed by 2',3'-cyclic-nucleotide 2'-phosphodiesterase / 3'-nucleotidase: cpdB.
Guanosine 3'-phosphate => Guanosine. Guanosine 3'-phosphate + H2O <=> Guanosine + Orthophosphate (R02148, EC 3.1.3.6). Catalysed by 2',3'-cyclic-nucleotide 2'-phosphodiesterase / 3'-nucleotidase: cpdB; 5'/3'-nucleotidase: surE.
Sulfate => Adenylyl sulfate. ATP + Sulfate <=> Diphosphate + Adenylyl sulfate (R00529, EC 2.7.7.4). Catalysed by sulfate adenylyltransferase subunit 1: cysN (BPSL0960); sulfate adenylyltransferase subunit 2: BPSL2217, cysD (BPSL0959).
Adenylyl sulfate => 3'-Phosphoadenylyl sulfate. ATP + Adenylyl sulfate <=> ADP + 3'-Phosphoadenylyl sulfate (R00509, EC 2.7.1.25). Catalysed by adenylylsulfate kinase: BPSS1926, BPSL1668, BPSL2233.

[Compounds on the reference map, across all species]
ATP; ADP; CO2; Ammonia; AMP; GDP; Glycine; DNA; GTP; RNA; Glyoxylate; 3'-Phosphoadenylyl sulfate; Adenosine 3',5'-bisphosphate; Sulfate; L-Glutamine; ITP; Urea; IDP; D-Ribose 5-phosphate; 5-Phospho-alpha-D-ribose 1-diphosphate; IMP; dATP; GMP; Adenine; Carbamoyl phosphate; dADP; Adenosine; Adenylyl sulfate; Guanine; Hypoxanthine; dGTP; Inosine; ADP-ribose; Deoxyguanosine; dAMP; dGDP; dGMP; Urate; Xanthine; Guanosine; Allantoate; Deoxyadenosine; 3',5'-Cyclic AMP; (S)-Ureidoglycolate; alpha-D-Ribose 1-phosphate; Xanthosine 5'-phosphate; XTP; Oxalureate; 3',5'-Cyclic GMP; Guanosine 3',5'-bis(diphosphate); P1,P4-Bis(5'-adenosyl)tetraphosphate; P1,P4-Bis(5'-guanosyl) tetraphosphate; dIDP; dITP; 3'-AMP; Xanthosine; (S)-Ureidoglycine; (R)(-)-Allantoin; (S)-Allantoin; 2',3'-Cyclic AMP; N-Formiminoglycine; 5-Phosphoribosylamine; Aminoimidazole ribotide; Adenosine tetraphosphate; Inosine 5'-tetraphosphate; N6-(1,2-Dicarboxyethyl)-AMP; 5'-Phosphoribosylglycinamide; 5-Amino-4-imidazolecarboxyamide; 5'-Phosphoribosyl-N-formylglycinamide; P1,P4-Bis(5'-xanthosyl) tetraphosphate; Guanosine 3'-diphosphate 5'-triphosphate; 2-(Formamido)-N1-(5'-phosphoribosyl)acetamidine; 1-(5'-Phosphoribosyl)-5-amino-4-imidazolecarboxamide; 1-(5'-Phosphoribosyl)-5-formamido-4-imidazolecarboxamide; 1-(5-Phospho-D-ribosyl)-5-amino-4-imidazolecarboxylate; 1-(5'-Phosphoribosyl)-5-amino-4-(N-succinocarboxamide)-imidazole; 5-Aminoimidazole; Deoxyinosine; Urate-3-ribonucleoside; 5-Ureido-4-imidazole carboxylate; 5-Amino-4-imidazole carboxylate; Acetyl adenylate; Guanosine 3'-phosphate; 2',3'-Cyclic GMP; Imidazolone; 2'-Deoxyinosine 5'-phosphate; P1,P3-Bis(5'-adenosyl) triphosphate; 5'-Benzoylphosphoadenosine; 5'-Butyrylphosphoinosine; 5-Hydroxyisourate; 5-Hydroxy-2-oxo-4-ureido-2,5-dihydro-1H-imidazole-5-carboxylate; 5-Carboxyamino-1-(5-phospho-D-ribosyl)imidazole

This pathway is Purine metabolism - Burkholderia pseudomallei K96243.
KEGG pathway bps00230
Class: Metabolism > Nucleotide metabolism

[Modules complete in this genome]
De novo purine biosynthesis, PRPP + glutamine => IMP (M00048)
Adenine ribonucleotide biosynthesis, IMP => ADP,ATP (M00049)
Guanine ribonucleotide biosynthesis, IMP => GDP,GTP (M00050)
Deoxyribonucleotide biosynthesis, ADP/GDP/CDP/UDP => dATP/dGTP/dCTP/dUTP (M00053)
PRPP biosynthesis, ribose-5P => PRPP (M00005)
Guanine ribonucleotide degradation, GMP => Urate (M00959)
Adenine ribonucleotide degradation, AMP => Urate (M00958)
